Tryptophan metabolism in Ruminococcus sp. 5
Subsystem of Ruminococcus_sp_5_1_39BFAA (ChildrenGutMicrobialGEMs), a genome-scale metabolic model of Ruminococcus sp. 5. It holds 3 reactions.

reaction | equation | compartment | EC | gene rule | PMID
rxn01327: Anthranilate,tetrahydrobiopterin:oxygen oxidoreductase | O2 + Anthranilate + Tetrahydrobiopterin → H2O + 3-Hydroxyanthranilate + Dihydrobiopterin | cytosol | 1.14.16.3 | unknown gene | -
rxn01927: 3-Hydroxyanthranilate:oxygen 3,4-oxidoreductase (decyclizing) | O2 + 3-Hydroxyanthranilate → H+ + 2-Amino-3-carboxymuconate semialdehyde | cytosol | 1.13.11.6 | unknown gene | -
rxn02989 | 2-Amino-3-carboxymuconate semialdehyde → H2O + Quinolinate | cytosol | - | unknown gene | -